A KEGG organism pathway
Organism: Xanthomonas sp. ISO98C4 (Prokaryotes > Bacteria > other Gammaproteobacteria > Xanthomonas)
Derived from the reference map by orthology, which does not show that the pathway is active here.
Only part of this genome's gene assignments is listed here.

## Reaction sequence 1 (genes listed for only part of it)
(1) UDP => dUDP. Reaction R02018.
(2) dUDP <=> dUTP. ATP + dUDP <=> ADP + dUTP (R02331, EC 2.7.4.6). Catalysed by nucleoside-diphosphate kinase: AC801_10655.
(3) dUTP => dUMP. Reaction R02100.
(4) dUMP => dTMP. Reaction R02101 or R06613.
(5) dTMP => dTDP. ATP + dTMP <=> ADP + dTDP (R02094, EC 2.7.4.9). Catalysed by dTMP kinase: AC801_19905.
(6) dTDP <=> dTTP. ATP + dTDP <=> ADP + dTTP (R02093, EC 2.7.4.6). Catalysed by nucleoside-diphosphate kinase: AC801_10655.

## Reaction sequence 2 (genes listed for only part of it)
(1) UMP <=> UDP. Reaction R00158.
(2) UDP <=> UTP. ATP + UDP <=> ADP + UTP (R00156, EC 2.7.4.6). Catalysed by nucleoside-diphosphate kinase: AC801_10655.
(3) UTP => CTP. ATP + UTP + Ammonia <=> ADP + Orthophosphate + CTP (R00571, EC 6.3.4.2). Catalysed by CTP synthase: pyrG (AC801_08670). Alternatively: ATP + UTP + L-Glutamine + H2O <=> ADP + Orthophosphate + CTP + L-Glutamate (R00573, EC 6.3.4.2). Catalysed by CTP synthase: pyrG.
(4) CTP <=> CDP. ATP + CDP <=> ADP + CTP (R00570, EC 2.7.4.6). Catalysed by nucleoside-diphosphate kinase: AC801_10655.

## Further reactions
  L-Glutamine => Carbamoyl phosphate. 2 ATP + L-Glutamine + HCO3- + H2O <=> 2 ADP + Orthophosphate + L-Glutamate + Carbamoyl phosphate (R00575, EC 6.3.5.5). Catalysed by carbamoyl-phosphate synthase large subunit: carB (AC801_09895).
  Carbamoyl phosphate => N-Carbamoyl-L-aspartate. Carbamoyl phosphate + L-Aspartate <=> Orthophosphate + N-Carbamoyl-L-aspartate (R01397, EC 2.1.3.2). Catalysed by aspartate carbamoyltransferase catalytic subunit: pyrB (AC801_14490).
  Orotate + 5-Phospho-alpha-D-ribose 1-diphosphate <=> Orotidine 5'-phosphate. Orotidine 5'-phosphate + Diphosphate <=> Orotate + 5-Phospho-alpha-D-ribose 1-diphosphate (R01870, EC 2.4.2.10). Catalysed by orotate phosphoribosyltransferase: pyrE (AC801_19480).
  UMP => Uridine. UMP + H2O <=> Uridine + Orthophosphate (R00963, EC 3.1.3.5). Catalysed by 5'-nucleotidase: AC801_08085; 5'/3'-nucleotidase: AC801_08715.
  dUMP => dUDP. ATP + dUMP <=> ADP + dUDP (R02098, EC 2.7.4.9). Catalysed by dTMP kinase: AC801_19905.
  dUMP => Deoxyuridine. dUMP + H2O <=> Deoxyuridine + Orthophosphate (R02102, EC 3.1.3.5). Catalysed by 5'-nucleotidase: AC801_08085; 5'/3'-nucleotidase: AC801_08715.
  dTMP => Thymidine. dTMP + H2O <=> Thymidine + Orthophosphate (R01569, EC 3.1.3.5). Catalysed by 5'-nucleotidase: AC801_08085; 5'/3'-nucleotidase: AC801_08715.
  CMP => Cytidine. CMP + H2O <=> Cytidine + Orthophosphate (R00511, EC 3.1.3.5). Catalysed by 5'-nucleotidase: AC801_08085; 5'/3'-nucleotidase: AC801_08715.
  CMP <=> CDP. ATP + CMP <=> ADP + CDP (R00512, EC 2.7.4.25). Catalysed by CMP/dCMP kinase: AC801_11825.
  dCDP <=> dCTP. ATP + dCDP <=> ADP + dCTP (R02326, EC 2.7.4.6). Catalysed by nucleoside-diphosphate kinase: AC801_10655.
  dCMP => Deoxycytidine. dCMP + H2O <=> Deoxycytidine + Orthophosphate (R01664, EC 3.1.3.5). Catalysed by 5'-nucleotidase: AC801_08085; 5'/3'-nucleotidase: AC801_08715.
  dCMP <=> dCDP. ATP + dCMP <=> ADP + dCDP (R01665, EC 2.7.4.25). Catalysed by CMP/dCMP kinase: AC801_11825.
  2'-Deoxy-5-hydroxymethylcytidine-5'-diphosphate => 2'-Deoxy-5-hydroxymethylcytidine-5'-triphosphate. 2'-Deoxy-5-hydroxymethylcytidine-5'-diphosphate + ATP <=> 2'-Deoxy-5-hydroxymethylcytidine-5'-triphosphate + ADP (R00139, EC 2.7.4.6). Catalysed by nucleoside-diphosphate kinase: AC801_10655.
  dCTP => dUTP. dCTP + H2O <=> dUTP + Ammonia (R02325, EC 3.5.4.13). Catalysed by dCTP deaminase: dcd (AC801_13650).
  3'-UMP => Uridine. 3'-UMP + H2O <=> Uridine + Orthophosphate (R01877, EC 3.1.3.6). Catalysed by 5'/3'-nucleotidase: AC801_08715.
  3'-CMP => Cytidine. 3'-CMP + H2O <=> Cytidine + Orthophosphate (R02370, EC 3.1.3.6). Catalysed by 5'/3'-nucleotidase: AC801_08715.

Name of this pathway: Pyrimidine metabolism - Xanthomonas sp. ISO98C4
KEGG pathway xan00240
Class: Metabolism > Nucleotide metabolism

## Modules complete in this genome
  Pyrimidine deoxyribonucleotide biosynthesis, UDP => dTTP (M00938)
